Sulfur metabolism - Methanosarcina siciliae HI350
KEGG pathway msz00920
Organism: Methanosarcina siciliae HI350 (Prokaryotes > Archaea > Methanobacteriota > Methanosarcina)
Projected from a reference pathway through KEGG orthologs, so not all of it need apply to this organism.
Class: Metabolism > Energy metabolism

[Cysteine biosynthesis, serine => cysteine (module M00021, complete in this genome)]
1) L-Serine => O-Acetyl-L-serine. L-Serine + Acetyl-CoA <=> O-Acetyl-L-serine + CoA (R00586, EC 2.3.1.30). Catalysed by serine O-acetyltransferase: MSSIH_1437, MSSIH_2032, MSSIH_1637.
2) O-Acetyl-L-serine + Hydrogen sulfide => L-Cysteine. O-Acetyl-L-serine + Hydrogen sulfide <=> L-Cysteine + Acetate (R00897, EC 2.5.1.47). Catalysed by cysteine synthase: MSSIH_1438.

[Further reactions]
  3'-Phosphoadenylyl sulfate => Sulfite. Thioredoxin + 3'-Phosphoadenylyl sulfate <=> Thioredoxin disulfide + Sulfite + Adenosine 3',5'-bisphosphate (R02021, EC 1.8.4.8). Catalysed by phosphoadenosine phosphosulfate reductase: MSSIH_2539, MSSIH_3301.
  Sulfite <=> Hydrogen sulfide. Hydrogen sulfide + 3 NADP+ + 3 H2O <=> Sulfite + 3 NADPH + 3 H+ (R00858, EC 1.8.1.2). Catalysed by anaerobic sulfite reductase subunit C: MSSIH_2041.
  Sulfite <=> Hydrogen sulfide. Sulfite + 3 NADH + 3 H+ <=> Hydrogen sulfide + 3 NAD+ + 3 H2O (R10146). Catalysed by anaerobic sulfite reductase subunit C: MSSIH_2041.
  Methanethiol => Dimethyl sulfide. S-Adenosyl-L-methionine + Methanethiol <=> S-Adenosyl-L-homocysteine + Dimethyl sulfide (R11546, EC 2.1.1.334). Catalysed by methanethiol S-methyltransferase: MSSIH_1857.
  L-Homoserine => O-Succinyl-L-homoserine. Succinyl-CoA + L-Homoserine <=> CoA + O-Succinyl-L-homoserine (R01777, EC 2.3.1.46). Catalysed by homoserine O-acetyltransferase/O-succinyltransferase: MSSIH_2346.

[Other genes on the map]
  MSSIH_3876: ABC-type nitrate/sulfonate/bicarbonate transport systems, periplasmic component [K15553]
  MSSIH_3875: ABC-type nitrate/sulfonate/bicarbonate transport system, permease component [K15554]
  MSSIH_3874: ABC-type nitrate/sulfonate/bicarbonate transport system, ATPase component [K15555; EC 7.6.2.14]

[Modules complete in this genome]
  Cysteine biosynthesis, serine => cysteine (M00021)
